AGORA2 Acinetobacter baumannii NIPH 410: Fatty acid synthesis (part 1 of 2)
Organism: Acinetobacter baumannii NIPH 410
131 reactions and 26 genes.

- 10-methyl-trans-undec-2-enoyl-ACP + proton + Nicotinamide adenine dinucleotide - reduced → 10-methyl-undecanoyl-ACP + Nicotinamide adenine dinucleotide in the cytosol. 10-methyl-trans-undec-2-enoyl-ACPNAD+ oxidoreductase (A-specific) (EC 1.3.1.9), encoded by F910_RS21585. MetaNetX MNXR27722.
- 10-methyl-undecanoyl-ACP + proton + Malonyl-[acyl-carrier protein] → 12-methyl-3-oxo-tridecanoyl-ACP + acyl carrier protein + Carbon dioxide in the cytosol. 10-methyl-undecanoyl-ACPmalonyl-[acyl-carrier-protein] C-acyltransferase (decarboxylating) (EC 2.3.1.41), encoded by unknown gene and F910_RS18135. MetaNetX MNXR47572.
- 12-methyl-3-oxo-tridecanoyl-ACP + proton + Nicotinamide adenine dinucleotide phosphate - reduced ⇌ 12-methyl-3-hydroxy-tridecanoyl-ACP + Nicotinamide adenine dinucleotide phosphate in the cytosol. 12-methyl-3-oxo-tridecanoyl-ACPNADP+ oxidoreductase (EC 1.1.1.100), encoded by F910_RS19595 or F910_RS19515 or F910_RS20285 or F910_RS13635 or F910_RS14525. MetaNetX MNXR27700.
- acyl carrier protein + Carbon dioxide + Water + Myristoyl-ACP (n-C14:0ACP) + 2 Nicotinamide adenine dinucleotide phosphate → Dodecanoyl-ACP (n-C12:0ACP) + 3 proton + Malonyl-[acyl-carrier protein] + 2 Nicotinamide adenine dinucleotide phosphate - reduced in the cytosol. Fatty-acyl-ACP synthase (n-C14:0ACP), reversed, no gene assigned. MetaNetX MNXR55397.
- Dodecanoyl-ACP (n-C12:0ACP) + proton + Malonyl-[acyl-carrier protein] → 3-Oxotetradecanoyl-[acyl-carrier protein] + acyl carrier protein + Carbon dioxide in the cytosol. 3-oxoacyl-[acyl-carrier-protein] synthase (n-C14:0) (EC 2.3.1.41), encoded by (unknown gene and F910_RS18135) or F910_RS20060. MetaNetX MNXR81382.
- 3-Oxotetradecanoyl-[acyl-carrier protein] + proton + Nicotinamide adenine dinucleotide phosphate - reduced ⇌ (R)-3-Hydroxytetradecanoyl-[acyl-carrier protein] + Nicotinamide adenine dinucleotide phosphate in the cytosol. 3-oxoacyl-[acyl-carrier-protein] reductase (n-C14:0) (EC 1.1.1.100), encoded by F910_RS14525 or F910_RS13635 or F910_RS20285 or F910_RS19515 or F910_RS19595. MetaNetX MNXR68185.
- (R)-3-Hydroxytetradecanoyl-[acyl-carrier protein] → Water + trans-Tetradec-2-enoyl-[acyl-carrier protein] in the cytosol. 3-hydroxyacyl-[acyl-carrier-protein] dehydratase (n-C14:0) (EC 4.2.1.59), no gene assigned. MetaNetX MNXR68170.
- proton + Nicotinamide adenine dinucleotide - reduced + trans-Tetradec-2-enoyl-[acyl-carrier protein] → Myristoyl-ACP (n-C14:0ACP) + Nicotinamide adenine dinucleotide in the cytosol. enoyl-[acyl-carrier-protein] reductase (NADH) (n-C14:0) (EC 1.3.1.9), encoded by F910_RS21585. MetaNetX MNXR68773.
- proton + Malonyl-[acyl-carrier protein] + Myristoyl-ACP (n-C14:0ACP) → 3-Oxohexadecanoyl-[acyl-carrier protein] + acyl carrier protein + Carbon dioxide in the cytosol. 3-oxoacyl-[acyl-carrier-protein] synthase (n-C16:0) (EC 2.3.1.41), encoded by (F910_RS18135 and unknown gene) or F910_RS20060. MetaNetX MNXR81383.
- 3-Oxohexadecanoyl-[acyl-carrier protein] + proton + Nicotinamide adenine dinucleotide phosphate - reduced ⇌ R-3-hydroxypalmitoyl-[acyl-carrier protein] + Nicotinamide adenine dinucleotide phosphate in the cytosol. 3-oxoacyl-[acyl-carrier-protein] reductase (n-C16:0) (EC 1.1.1.100), encoded by F910_RS19515 or F910_RS19595 or F910_RS13635 or F910_RS14525 or F910_RS20285. MetaNetX MNXR68186.
- proton + Malonyl-[acyl-carrier protein] + Octanoyl-ACP (n-C8:0ACP) → 3-Oxodecanoyl-[acyl-carrier protein] + acyl carrier protein + Carbon dioxide in the cytosol. 3-oxoacyl-[acyl-carrier-protein] synthase (n-C10:0) (EC 2.3.1.41), encoded by (unknown gene and F910_RS18135) or F910_RS20060. MetaNetX MNXR81380.
- 3-Oxodecanoyl-[acyl-carrier protein] + proton + Nicotinamide adenine dinucleotide phosphate - reduced ⇌ (R)-3-Hydroxydecanoyl-[acyl-carrier protein] + Nicotinamide adenine dinucleotide phosphate in the cytosol. 3-oxoacyl-[acyl-carrier-protein] reductase (n-C10:0) (EC 1.1.1.100), encoded by F910_RS20285 or F910_RS14525 or F910_RS13635 or F910_RS19595 or F910_RS19515. MetaNetX MNXR68183.
- (R)-3-Hydroxydecanoyl-[acyl-carrier protein] → Water + trans-Dec-2-enoyl-[acyl-carrier protein] in the cytosol. 3-hydroxyacyl-[acyl-carrier-protein] dehydratase (n-C10:0) (EC 4.2.1.59), no gene assigned. MetaNetX MNXR68167.
- proton + Nicotinamide adenine dinucleotide - reduced + trans-Dec-2-enoyl-[acyl-carrier protein] → Decanoyl-ACP (n-C10:0ACP) + Nicotinamide adenine dinucleotide in the cytosol. enoyl-[acyl-carrier-protein] reductase (NADH) (n-C10:0) (EC 1.3.1.9), encoded by F910_RS21585. MetaNetX MNXR68768.
- Decanoyl-ACP (n-C10:0ACP) + proton + Malonyl-[acyl-carrier protein] → 3-Oxododecanoyl-[acyl-carrier protein] + acyl carrier protein + Carbon dioxide in the cytosol. 3-oxoacyl-[acyl-carrier-protein] synthase (n-C12:0) (EC 2.3.1.41), encoded by (F910_RS18135 and unknown gene) or F910_RS20060. MetaNetX MNXR81381.
- 3-Oxododecanoyl-[acyl-carrier protein] + proton + Nicotinamide adenine dinucleotide phosphate - reduced ⇌ (R)-3-Hydroxydodecanoyl-[acyl-carrier protein] + Nicotinamide adenine dinucleotide phosphate in the cytosol. 3-oxoacyl-[acyl-carrier-protein] reductase (n-C12:0) (EC 1.1.1.100), encoded by F910_RS19595 or F910_RS19515 or F910_RS20285 or F910_RS13635 or F910_RS14525. MetaNetX MNXR68184.
- (R)-3-Hydroxydodecanoyl-[acyl-carrier protein] → Water + trans-Dodec-2-enoyl-[acyl-carrier protein] in the cytosol. 3-hydroxyacyl-[acyl-carrier-protein] dehydratase (n-C12:0) (EC 4.2.1.59), no gene assigned. MetaNetX MNXR68168.
- proton + Nicotinamide adenine dinucleotide - reduced + trans-Dodec-2-enoyl-[acyl-carrier protein] → Dodecanoyl-ACP (n-C12:0ACP) + Nicotinamide adenine dinucleotide in the cytosol. enoyl-[acyl-carrier-protein] reductase (NADH) (n-C12:0) (EC 1.3.1.9), encoded by F910_RS21585. MetaNetX MNXR68770.
- 10-methyl-dodecanoyl-ACP + proton + Malonyl-[acyl-carrier protein] → 12-methyl-3-oxo-tetra-decanoyl-ACP + acyl carrier protein + Carbon dioxide in the cytosol. 10-methyl-dodecanoyl-ACPmalonyl-[acyl-carrier-protein] C-acyltransferase (decarboxylating) (EC 2.3.1.41), encoded by F910_RS18135 and unknown gene. MetaNetX MNXR47558.
- 12-methyl-3-oxo-tetra-decanoyl-ACP + proton + Nicotinamide adenine dinucleotide phosphate - reduced ⇌ 12-methyl-3-hydroxy-tetra-decanoyl-ACP + Nicotinamide adenine dinucleotide phosphate in the cytosol. 12-methyl-3-oxo-tetra-decanoyl-ACPNADP+ oxidoreductase (EC 1.1.1.100), encoded by F910_RS13635 or F910_RS14525 or F910_RS20285 or F910_RS19515 or F910_RS19595. MetaNetX MNXR27650.
- 12-methyl-3-hydroxy-tetra-decanoyl-ACP → 12-methyl-trans-tetra-dec-2-enoyl-ACP + Water in the cytosol. 12-methyl-3-hydroxy-tetra-decanoyl-ACP hydro-lyase (EC 4.2.1.59), no gene assigned. MetaNetX MNXR27651.
- 12-methyl-trans-tetra-dec-2-enoyl-ACP + proton + Nicotinamide adenine dinucleotide - reduced → 12-methyl-tetra-decanoyl-ACP + Nicotinamide adenine dinucleotide in the cytosol. 12-methyl-trans-tetra-dec-2-enoyl-ACPNAD+ oxidoreductase (A-specific) (EC 1.3.1.9), encoded by F910_RS21585. MetaNetX MNXR27711.
- 12-methyl-tetra-decanoyl-ACP + proton + Malonyl-[acyl-carrier protein] → 14-methyl-3-oxo-hexa-decanoyl-ACP + acyl carrier protein + Carbon dioxide in the cytosol. 12-methyl-tetra-decanoyl-ACPmalonyl-[acyl-carrier-protein] C-acyltransferase (decarboxylating) (EC 2.3.1.41), encoded by unknown gene and F910_RS18135. MetaNetX MNXR47559.
- 14-methyl-3-oxo-hexa-decanoyl-ACP + proton + Nicotinamide adenine dinucleotide phosphate - reduced ⇌ 14-methyl-3-hydroxy-hexa-decanoyl-ACP + Nicotinamide adenine dinucleotide phosphate in the cytosol. 14-methyl-3-oxo-hexa-decanoyl-ACPNADP+ oxidoreductase (EC 1.1.1.100), encoded by F910_RS19595 or F910_RS19515 or F910_RS20285 or F910_RS14525 or F910_RS13635. MetaNetX MNXR27654.
- 14-methyl-3-hydroxy-hexa-decanoyl-ACP → 14-methyl-trans-hexa-dec-2-enoyl-ACP + Water in the cytosol. 14-methyl-3-hydroxy-hexa-decanoyl-ACP hydro-lyase (EC 4.2.1.59), no gene assigned. MetaNetX MNXR27655.
- 14-methyl-trans-hexa-dec-2-enoyl-ACP + proton + Nicotinamide adenine dinucleotide - reduced → 14-methyl-hexa-decanoyl-ACP + Nicotinamide adenine dinucleotide in the cytosol. 14-methyl-trans-hexa-dec-2-enoyl-ACPNAD+ oxidoreductase (A-specific) (EC 1.3.1.9), encoded by F910_RS21585. MetaNetX MNXR27712.
- 11-methyl-dodecanoyl-ACP + proton + Malonyl-[acyl-carrier protein] → 13-methyl-3-oxo-tetra-decanoyl-ACP + acyl carrier protein + Carbon dioxide in the cytosol. 11-methyl-dodecanoyl-ACPmalonyl-[acyl-carrier-protein] C-acyltransferase (decarboxylating) (EC 2.3.1.41), encoded by F910_RS18135 and unknown gene. MetaNetX MNXR47565.
- 13-methyl-3-oxo-tetra-decanoyl-ACP + proton + Nicotinamide adenine dinucleotide phosphate - reduced ⇌ 13-methyl-3-hydroxy-tetra-decanoyl-ACP + Nicotinamide adenine dinucleotide phosphate in the cytosol. 13-methyl-3-oxo-tetra-decanoyl-ACPNADP+ oxidoreductase (EC 1.1.1.100), encoded by F910_RS20285 or F910_RS14525 or F910_RS13635 or F910_RS19595 or F910_RS19515. MetaNetX MNXR27675.
- 13-methyl-3-hydroxy-tetra-decanoyl-ACP → 13-methyl-trans-tetra-dec-2-enoyl-ACP + Water in the cytosol. 13-methyl-3-hydroxy-tetra-decanoyl-ACP hydro-lyase (EC 4.2.1.59), no gene assigned. MetaNetX MNXR27676.
- 13-methyl-trans-tetra-dec-2-enoyl-ACP + proton + Nicotinamide adenine dinucleotide - reduced → 13-methyl-tetra-decanoyl-ACP + Nicotinamide adenine dinucleotide in the cytosol. 13-methyl-trans-tetra-dec-2-enoyl-ACPNAD+ oxidoreductase (A-specific) (EC 1.3.1.9), encoded by F910_RS21585. MetaNetX MNXR27717.
- 13-methyl-tetra-decanoyl-ACP + proton + Malonyl-[acyl-carrier protein] → 15-methyl-3-oxo-hexa-decanoyl-ACP + acyl carrier protein + Carbon dioxide in the cytosol. 13-methyl-tetra-decanoyl-ACPmalonyl-[acyl-carrier-protein] C-acyltransferase (decarboxylating) (EC 2.3.1.41), encoded by unknown gene and F910_RS18135. MetaNetX MNXR47566.
- 15-methyl-3-oxo-hexa-decanoyl-ACP + proton + Nicotinamide adenine dinucleotide phosphate - reduced ⇌ 15-methyl-3-hydroxy-hexa-decanoyl-ACP + Nicotinamide adenine dinucleotide phosphate in the cytosol. 15-methyl-3-oxo-hexa-decanoyl-ACPNADP+ oxidoreductase (EC 1.1.1.100), encoded by F910_RS19595 or F910_RS19515 or F910_RS20285 or F910_RS13635 or F910_RS14525. MetaNetX MNXR27679.
- 15-methyl-3-hydroxy-hexa-decanoyl-ACP → 15-methyl-trans-hexa-dec-2-enoyl-ACP + Water in the cytosol. 15-methyl-3-hydroxy-hexa-decanoyl-ACP hydro-lyase (EC 4.2.1.59), no gene assigned. MetaNetX MNXR27680.
- 15-methyl-trans-hexa-dec-2-enoyl-ACP + proton + Nicotinamide adenine dinucleotide - reduced → 15-methyl-hexa-decanoyl-ACP + Nicotinamide adenine dinucleotide in the cytosol. 15-methyl-trans-hexa-dec-2-enoyl-ACPNAD+ oxidoreductase (A-specific) (EC 1.3.1.9), encoded by F910_RS21585. MetaNetX MNXR27718.
- 12-methyl-tridecanoyl-ACP + proton + Malonyl-[acyl-carrier protein] → 14-methyl-3-oxo-pentadecanoyl-ACP + acyl carrier protein + Carbon dioxide in the cytosol. 12-methyl-tridecanoyl-ACPmalonyl-[acyl-carrier-protein] C-acyltransferase (decarboxylating) (EC 2.3.1.41), encoded by F910_RS18135 and unknown gene. MetaNetX MNXR47573.
- 14-methyl-3-oxo-pentadecanoyl-ACP + proton + Nicotinamide adenine dinucleotide phosphate - reduced ⇌ 14-methyl-3-hydroxy-pentadecanoyl-ACP + Nicotinamide adenine dinucleotide phosphate in the cytosol. 14-methyl-3-oxo-pentadecanoyl-ACPNADP+ oxidoreductase (EC 1.1.1.100), encoded by F910_RS20285 or F910_RS14525 or F910_RS13635 or F910_RS19595 or F910_RS19515. MetaNetX MNXR27704.
- proton + Malonyl-[acyl-carrier protein] + Palmitoyl-ACP (n-C16:0ACP) → 3-Oxooctadecanoyl-[acyl-carrier protein] + acyl carrier protein + Carbon dioxide in the cytosol. 3-oxoacyl-[acyl-carrier-protein] synthase (n-C18:0) (EC 2.3.1.41), encoded by F910_RS18135 and unknown gene. MetaNetX MNXR79893.
- 3-Oxooctadecanoyl-[acyl-carrier protein] + proton + Nicotinamide adenine dinucleotide phosphate - reduced ⇌ (R)-3-Hydroxyoctadecanoyl-[acyl-carrier protein] + Nicotinamide adenine dinucleotide phosphate in the cytosol. 3-oxoacyl-[acyl-carrier-protein] reductase (n-C18:0) (EC 1.1.1.100), encoded by F910_RS19515 or F910_RS19595 or F910_RS13635 or F910_RS14525 or F910_RS20285. MetaNetX MNXR27735.
- (R)-3-Hydroxyoctadecanoyl-[acyl-carrier protein] → Water + trans-octadec-2-enoyl-[acyl-carrier protein] in the cytosol. 3-hydroxyacyl-[acyl-carrier-protein] dehydratase (n-C18:0) (EC 4.2.1.59), no gene assigned. MetaNetX MNXR27736.
- proton + Nicotinamide adenine dinucleotide - reduced + trans-octadec-2-enoyl-[acyl-carrier protein] → Nicotinamide adenine dinucleotide + Octadecanoyl-ACP (n-C18:0ACP) in the cytosol. enoyl-[acyl-carrier-protein] reductase (NADH) (n-C18:0) (EC 1.3.1.9), encoded by F910_RS21585. MetaNetX MNXR27738.
- 2-methylpropionyl-ACP,isobutyryl-ACP + proton + Malonyl-[acyl-carrier protein] → 4-methyl-3-oxo-pentanoyl-ACP + acyl carrier protein + Carbon dioxide in the cytosol. 2-methylpropionyl-ACPmalonyl-[acyl-carrier-protein] C-acyltransferase (decarboxylating) (EC 2.3.1.41), encoded by unknown gene and F910_RS18135. MetaNetX MNXR47568.
- 4-methyl-3-oxo-pentanoyl-ACP + proton + Nicotinamide adenine dinucleotide phosphate - reduced ⇌ 4-methyl-3-hydroxy-pentanoyl-ACP + Nicotinamide adenine dinucleotide phosphate in the cytosol. 4-methyl-3-oxo-pentanoyl-ACPNADP+ oxidoreductase (EC 1.1.1.100), encoded by F910_RS13635 or F910_RS14525 or F910_RS20285 or F910_RS19515 or F910_RS19595. MetaNetX MNXR27684.
- 3-methylbutanoyl-ACP,isovaleryl-ACP + proton + Malonyl-[acyl-carrier protein] → 5-methyl-3-oxo-hexanoyl-ACP + acyl carrier protein + Carbon dioxide in the cytosol. 3-methylbutanoyl-ACPmalonyl-[acyl-carrier-protein] C-acyltransferase (decarboxylating) (EC 2.3.1.41), encoded by F910_RS18135 and unknown gene. MetaNetX MNXR47561.
- 5-methyl-3-oxo-hexanoyl-ACP + proton + Nicotinamide adenine dinucleotide phosphate - reduced ⇌ 5-methyl-3-hydroxy-hexanoyl-ACP + Nicotinamide adenine dinucleotide phosphate in the cytosol. 5-methyl-3-oxo-hexanoyl-ACPNADP+ oxidoreductase (EC 1.1.1.100), encoded by F910_RS19595 or F910_RS19515 or F910_RS20285 or F910_RS14525 or F910_RS13635. MetaNetX MNXR27659.
- 5-methyl-3-hydroxy-hexanoyl-ACP → 5-methyl-trans-hex-2-enoyl-ACP + Water in the cytosol. 5-methyl-3-hydroxy-hexanoyl-ACP hydro-lyase (EC 4.2.1.59), no gene assigned. MetaNetX MNXR27660.
- 5-methyl-trans-hex-2-enoyl-ACP + proton + Nicotinamide adenine dinucleotide - reduced → 5-methyl-hexanoyl-ACP + Nicotinamide adenine dinucleotide in the cytosol. 5-methyl-trans-hex-2-enoyl-ACPNAD+ oxidoreductase (A-specific) (EC 1.3.1.9), encoded by F910_RS21585. MetaNetX MNXR27713.
- 5-methyl-hexanoyl-ACP + proton + Malonyl-[acyl-carrier protein] → 7-methyl-3-oxo-octanoyl-ACP + acyl carrier protein + Carbon dioxide in the cytosol. 5-methyl-hexanoyl-ACPmalonyl-[acyl-carrier-protein] C-acyltransferase (decarboxylating) (EC 2.3.1.41), encoded by unknown gene and F910_RS18135. MetaNetX MNXR47562.
- 7-methyl-3-oxo-octanoyl-ACP + proton + Nicotinamide adenine dinucleotide phosphate - reduced ⇌ 7-methyl-3-hydroxy-octanoyl-ACP + Nicotinamide adenine dinucleotide phosphate in the cytosol. 7-methyl-3-oxo-octanoyl-ACPNADP+ oxidoreductase (EC 1.1.1.100), encoded by F910_RS20285 or F910_RS14525 or F910_RS13635 or F910_RS19595 or F910_RS19515. MetaNetX MNXR27663.
- 7-methyl-3-hydroxy-octanoyl-ACP → 7-methyl-trans-oct-2-enoyl-ACP + Water in the cytosol. 7-methyl-3-hydroxy-octanoyl-ACP hydro-lyase (EC 4.2.1.59), no gene assigned. MetaNetX MNXR27664.
- 7-methyl-trans-oct-2-enoyl-ACP + proton + Nicotinamide adenine dinucleotide - reduced → 7-methyl-octanoyl-ACP + Nicotinamide adenine dinucleotide in the cytosol. 7-methyl-trans-oct-2-enoyl-ACPNAD+ oxidoreductase (A-specific) (EC 1.3.1.9), encoded by F910_RS21585. MetaNetX MNXR27714.
- 7-methyl-octanoyl-ACP + proton + Malonyl-[acyl-carrier protein] → 9-methyl-3-oxo-decanoyl-ACP + acyl carrier protein + Carbon dioxide in the cytosol. 7-methyl-octanoyl-ACPmalonyl-[acyl-carrier-protein] C-acyltransferase (decarboxylating) (EC 2.3.1.41), encoded by unknown gene and F910_RS18135. MetaNetX MNXR47563.
- 9-methyl-3-oxo-decanoyl-ACP + proton + Nicotinamide adenine dinucleotide phosphate - reduced ⇌ 9-methyl-3-hydroxy-decanoyl-ACP + Nicotinamide adenine dinucleotide phosphate in the cytosol. 9-methyl-3-oxo-decanoyl-ACPNADP+ oxidoreductase (EC 1.1.1.100), encoded by F910_RS19595 or F910_RS19515 or F910_RS20285 or F910_RS13635 or F910_RS14525. MetaNetX MNXR27667.
- 9-methyl-3-hydroxy-decanoyl-ACP → 9-methyl-trans-dec-2-enoyl-ACP + Water in the cytosol. 9-methyl-3-hydroxy-decanoyl-ACP hydro-lyase (EC 4.2.1.59), no gene assigned. MetaNetX MNXR27668.
- 9-methyl-trans-dec-2-enoyl-ACP + proton + Nicotinamide adenine dinucleotide - reduced → 9-methyl-decanoyl-ACP + Nicotinamide adenine dinucleotide in the cytosol. 9-methyl-trans-dec-2-enoyl-ACPNAD+ oxidoreductase (A-specific) (EC 1.3.1.9), encoded by F910_RS21585. MetaNetX MNXR27715.
- 9-methyl-decanoyl-ACP + proton + Malonyl-[acyl-carrier protein] → 11-methyl-3-oxo-dodecanoyl-ACP + acyl carrier protein + Carbon dioxide in the cytosol. 9-methyl-decanoyl-ACPmalonyl-[acyl-carrier-protein] C-acyltransferase (decarboxylating) (EC 2.3.1.41), encoded by unknown gene and F910_RS18135. MetaNetX MNXR47564.
- 11-methyl-3-oxo-dodecanoyl-ACP + proton + Nicotinamide adenine dinucleotide phosphate - reduced ⇌ 11-methyl-3-hydroxy-dodecanoyl-ACP + Nicotinamide adenine dinucleotide phosphate in the cytosol. 11-methyl-3-oxo-dodecanoyl-ACPNADP+ oxidoreductase (EC 1.1.1.100), encoded by F910_RS19595 or F910_RS19515 or F910_RS20285 or F910_RS13635 or F910_RS14525. MetaNetX MNXR27671.
- 11-methyl-3-hydroxy-dodecanoyl-ACP → 11-methyl-trans-dodec-2-enoyl-ACP + Water in the cytosol. 11-methyl-3-hydroxy-dodecanoyl-ACP hydro-lyase (EC 4.2.1.59), no gene assigned. MetaNetX MNXR27672.
- 11-methyl-trans-dodec-2-enoyl-ACP + proton + Nicotinamide adenine dinucleotide - reduced → 11-methyl-dodecanoyl-ACP + Nicotinamide adenine dinucleotide in the cytosol. 11-methyl-trans-dodec-2-enoyl-ACPNAD+ oxidoreductase (A-specific) (EC 1.3.1.9), encoded by F910_RS21585. MetaNetX MNXR27716.
- 2-methylbutanoyl-ACP,2-methylbutyryl-ACP + proton + Malonyl-[acyl-carrier protein] → 4-methyl-3-oxo-hexanoyl-ACP + acyl carrier protein + Carbon dioxide in the cytosol. 4-methyl-3-oxo-hexanoyl-ACPmalonyl-[acyl-carrier-protein] C-acyltransferase (decarboxylating) (EC 2.3.1.41), encoded by unknown gene and F910_RS18135. MetaNetX MNXR47554.
- 4-methyl-3-oxo-hexanoyl-ACP + proton + Nicotinamide adenine dinucleotide phosphate - reduced ⇌ 4-methyl-3-hydroxy-hexanoyl-ACP + Nicotinamide adenine dinucleotide phosphate in the cytosol. 4-methyl-3-oxo-hexanoyl-ACPNADP+ oxidoreductase (EC 1.1.1.100), encoded by F910_RS19515 or F910_RS19595 or F910_RS13635 or F910_RS14525 or F910_RS20285. MetaNetX MNXR27634.
- 4-methyl-3-hydroxy-hexanoyl-ACP → 4-methyl-trans-hex-2-enoyl-ACP + Water in the cytosol. 4-methyl-3-hydroxy-hexanoyl-ACP hydro-lyase (EC 4.2.1.59), no gene assigned. MetaNetX MNXR27635.
- 4-methyl-trans-hex-2-enoyl-ACP + proton + Nicotinamide adenine dinucleotide - reduced → 4-methyl-hexanoyl-ACP + Nicotinamide adenine dinucleotide in the cytosol. 4-methyl-trans-hex-2-enoyl-ACPNAD+ oxidoreductase (A-specific) (EC 1.3.1.9), encoded by F910_RS21585. MetaNetX MNXR27707.
- 4-methyl-hexanoyl-ACP + proton + Malonyl-[acyl-carrier protein] → 6-methyl-3-oxo-octanoyl-ACP + acyl carrier protein + Carbon dioxide in the cytosol. 4-methyl-hexanoyl-ACPmalonyl-[acyl-carrier-protein] C-acyltransferase (decarboxylating) (EC 2.3.1.41), encoded by unknown gene and F910_RS18135. MetaNetX MNXR47555.
- 6-methyl-3-oxo-octanoyl-ACP + proton + Nicotinamide adenine dinucleotide phosphate - reduced ⇌ 6-methyl-3-hydroxy-octanoyl-ACP + Nicotinamide adenine dinucleotide phosphate in the cytosol. 6-methyl-3-oxo-octanoyl-ACPNADP+ oxidoreductase (EC 1.1.1.100), encoded by F910_RS19595 or F910_RS19515 or F910_RS20285 or F910_RS13635 or F910_RS14525. MetaNetX MNXR27638.
- 6-methyl-3-hydroxy-octanoyl-ACP → 6-methyl-trans-oct-2-enoyl-ACP + Water in the cytosol. 6-methyl-3-hydroxy-octanoyl-ACP hydro-lyase (EC 4.2.1.59), no gene assigned. MetaNetX MNXR27639.